208224.0 (lanl/friendlyNets): Reactions with no subsystem (part 2 of 3)
Organism: Enterobacter kobei
404 reactions and 288 genes.

133. Phosphatidylserine decarboxylase (n-C16:1) (rxn09201_c0), EC 4.1.1.65
   2 H+ + phosphatidylserine dihexadec-9-enoyl => phosphatidylethanolamine dihexadec-9enoyl + CO2  (cytosol)
   Genes: WP_014882219.1

134. anteisopentadecanoyl-CDPdiacylglycerol-serine O-phosphatidyltransferase (rxn10230_c0), EC 2.7.8.8
   CDP-1,2-dianteisopentadecanoylglycerol + L-Serine => Dianteisopentadecanoylphosphatidylserine + CMP + 2 H+  (cytosol)
   Genes: pssA [WP_023331103.1]

135. anteisopentadecanoyl-phosphatidylserine decarboxylase (rxn10236_c0), EC 4.1.1.65
   2 H+ + Dianteisopentadecanoylphosphatidylserine => Dianteisopentadecanoylphosphatidylethanolamine + CO2  (cytosol)
   Genes: WP_014882219.1

136. anteisoheptadecanoyl-CDPdiacylglycerol-serine O-phosphatidyltransferase (rxn10227_c0), EC 2.7.8.8
   CDP-1,2-dianteisoheptadecanoylglycerol + L-Serine => Dianteisoheptadecanoylphosphatidylserine + CMP + 2 H+  (cytosol)
   Genes: pssA [WP_023331103.1]

137. anteisoheptadecanoyl-phosphatidylserine decarboxylase (rxn10233_c0), EC 4.1.1.65
   2 H+ + Dianteisoheptadecanoylphosphatidylserine => Dianteisoheptadecanoylphosphatidylethanolamine + CO2  (cytosol)
   Genes: WP_014882219.1

138. Phosphatidylserine syntase (n-C18:0) (rxn09210_c0), EC 2.7.8.8
   L-Serine + CDP-1,2-dioctadecanoylglycerol => CMP + 2 H+ + phosphatidylserine dioctadecanoyl  (cytosol)
   Genes: pssA [WP_023331103.1]

139. Phosphatidylserine decarboxylase (n-C18:0) (rxn09202_c0), EC 4.1.1.65
   phosphatidylserine dioctadecanoyl + 2 H+ => CO2 + phosphatidylethanolamine dioctadecanoyl  (cytosol)
   Genes: WP_014882219.1

140. Phosphatidylserine syntase (n-C12:0) (rxn09205_c0), EC 2.7.8.8
   L-Serine + CDP-1,2-didodecanoylglycerol => CMP + 2 H+ + phosphatidylserine didodecanoyl  (cytosol)
   Genes: pssA [WP_023331103.1]

141. Phosphatidylserine decarboxylase (n-C12:0) (rxn09197_c0), EC 4.1.1.65
   phosphatidylserine didodecanoyl + 2 H+ => phosphatidylethanolamine didodecanoyl + CO2  (cytosol)
   Genes: WP_014882219.1

142. isopentadecanoyl-CDPdiacylglycerol-serine O-phosphatidyltransferase (rxn10229_c0), EC 2.7.8.8
   L-Serine + CDP-1,2-diisopentadecanoylglycerol => CMP + 2 H+ + Diisopentadecanoylphosphatidylserine  (cytosol)
   Genes: pssA [WP_023331103.1]

143. isopentadecanoyl-phosphatidylserine decarboxylase (rxn10235_c0), EC 4.1.1.65
   Diisopentadecanoylphosphatidylserine + 2 H+ => Diisopentadecanoylphosphatidylethanolamine + CO2  (cytosol)
   Genes: WP_014882219.1

144. isoheptadecanoyl-CDPdiacylglycerol-serine O-phosphatidyltransferase (rxn10226_c0), EC 2.7.8.8
   CDP-1,2-diisoheptadecanoylglycerol + L-Serine => Diisoheptadecanoylphosphatidylserine + CMP + 2 H+  (cytosol)
   Genes: pssA [WP_023331103.1]

145. isoheptadecanoyl-phosphatidylserine decarboxylase (rxn10232_c0), EC 4.1.1.65
   2 H+ + Diisoheptadecanoylphosphatidylserine => Diisoheptadecanoylphosphatidylethanolamine + CO2  (cytosol)
   Genes: WP_014882219.1

146. Phosphatidylserine syntase (n-C14:1) (rxn09207_c0), EC 2.7.8.8
   L-Serine + CDP-1,2-ditetradec-7-enoylglycerol => CMP + 2 H+ + phosphatidylserine ditetradec-7-enoyl  (cytosol)
   Genes: pssA [WP_023331103.1]

147. Phosphatidylserine decarboxylase (n-C14:1) (rxn09199_c0), EC 4.1.1.65
   phosphatidylserine ditetradec-7-enoyl + 2 H+ => CO2 + phosphatidylethanolamine ditetradec-7-enoyl  (cytosol)
   Genes: WP_014882219.1

148. Phosphatidylserine syntase (n-C16:0) (rxn09208_c0), EC 2.7.8.8
   L-Serine + CDP-1,2-dihexadecanoylglycerol => CMP + 2 H+ + phosphatidylserine dihexadecanoyl  (cytosol)
   Genes: pssA [WP_023331103.1]

149. Phosphatidylserine decarboxylase (n-C16:0) (rxn09200_c0), EC 4.1.1.65
   phosphatidylserine dihexadecanoyl + 2 H+ => CO2 + phosphatidylethanolamine dihexadecanoyl  (cytosol)
   Genes: WP_014882219.1

150. anteisoheptadecanoyl-glycerol-3-phosphate O-acyltransferase (rxn10206_c0), EC 2.3.1.15
   Glycerol-3-phosphate + fa12coa => 1-anteisoheptadecanoyl-sn-glycerol 3-phosphate + CoA  (cytosol)
   Genes: WP_014882135.1

151. glycerol-3-phosphate: acyl-coa acyltransferase (16:0) (rxn10202_c0), EC 2.3.1.15
   H+ + Glycerol-3-phosphate + Palmitoyl-CoA => CoA + 1-hexadecanoyl-sn-glycerol 3-phosphate  (cytosol)
   Genes: WP_014882135.1

152. anteisoheptadecanoyl-CDPdiacylglycerol:sn-glycerol-3-phosphate 3-phosphatidyltransferase (rxn10260_c0), EC 2.7.8.5
   Glycerol-3-phosphate + CDP-1,2-dianteisoheptadecanoylglycerol <=> CMP + Dianteisoheptadecanoylphosphatidylglycerophosphate  (cytosol)
   Genes: WP_023337474.1

153. anteisoheptadecanoyl-Phosphatidylglycerophosphate phosphohydrolase (rxn10266_c0), EC 3.1.3.27
   Dianteisoheptadecanoylphosphatidylglycerophosphate + H2O => Dianteisoheptadecanoylphosphatidylglycerol + Phosphate + H+  (cytosol)
   Genes: WP_023337378.1

154. isoheptadecanoyl-CDPdiacylglycerol:sn-glycerol-3-phosphate 3-phosphatidyltransferase (rxn10259_c0), EC 2.7.8.5
   Glycerol-3-phosphate + CDP-1,2-diisoheptadecanoylglycerol <=> CMP + Diisoheptadecanoylphosphatidylglycerophosphate  (cytosol)
   Genes: WP_023337474.1

155. isoheptadecanoyl-Phosphatidylglycerophosphate phosphohydrolase (rxn10265_c0), EC 3.1.3.27
   Diisoheptadecanoylphosphatidylglycerophosphate + H2O => Diisoheptadecanoylphosphatidylglycerol + Phosphate + H+  (cytosol)
   Genes: WP_023337378.1

156. Lysophospholipase L1 (2-acylglycerophosphotidate, n-C16:1) (periplasm) (rxn08800_c0), EC 3.1.1.5
   H2O + 1-hexadec-9-enoyl-sn-glycerol 3-phosphate <=> 2 H+ + Glycerol-3-phosphate + hexadecenoate  (cytosol)
   Genes: WP_014885638.1

157. isotetradecanoyl-CDPdiacylglycerol:sn-glycerol-3-phosphate 3-phosphatidyltransferase (rxn10261_c0), EC 2.7.8.5
   Glycerol-3-phosphate + CDP-1,2-diisotetradecanoylglycerol <=> CMP + Diisotetradecanoylphosphatidylglycerophosphate  (cytosol)
   Genes: WP_023337474.1

158. isotetradecanoyl-Phosphatidylglycerophosphate phosphohydrolase (rxn10267_c0), EC 3.1.3.27
   Diisotetradecanoylphosphatidylglycerophosphate + H2O => Diisotetradecanoylphosphatidylglycerol + Phosphate + H+  (cytosol)
   Genes: WP_023337378.1

159. Phosphatidylglycerol synthase (n-C12:0) (rxn09108_c0), EC 2.7.8.5
   Glycerol-3-phosphate + CDP-1,2-didodecanoylglycerol <=> CMP + Phosphatidylglycerophosphate didodecanoyl  (cytosol)
   Genes: WP_023337474.1

160. phosphatidylglycerol phosphate phosphatase (n-C14:0) (rxn09101_c0), EC 3.1.3.27
   Phosphatidylglycerophosphate didodecanoyl + H2O => Phosphatidylglycerol didodecanoyl + Phosphate + H+  (cytosol)
   Genes: WP_023337378.1

161. Phosphatidylglycerol synthase (n-C16:1) (rxn09112_c0), EC 2.7.8.5
   Glycerol-3-phosphate + CDP-1,2-dihexadec-9-enoylglycerol <=> CMP + Phosphatidylglycerophosphate dihexadec-9-enoyl  (cytosol)
   Genes: WP_023337474.1

162. phosphatidylglycerol phosphate phosphatase (n-C16:1) (rxn09105_c0), EC 3.1.3.27
   Phosphatidylglycerophosphate dihexadec-9-enoyl + H2O => Phosphatidylglycerol dihexadec-9-enoyl + Phosphate + H+  (cytosol)
   Genes: WP_023337378.1

163. Lysophospholipase L1 (2-acylglycerophosphoglycerol, n-C16:1) (periplasm) (rxn08814_c0), EC 3.1.1.5
   1-Acyl-sn-glycero-3-phosphoglycerol hexadec-9-enoyl + H2O <=> H+ + Glycerophosphoglycerol + hexadecenoate  (cytosol)
   Genes: WP_014885638.1

164. Glycerophosphodiester phosphodiesterase (Glycerophosphoglycerol) (rxn08669_c0), EC 3.1.4.46
   Glycerophosphoglycerol + H2O => Glycerol + H+ + Glycerol-3-phosphate  (cytosol)
   Genes: WP_023336597.1

165. Lysophospholipase L2 (2-acylglycerophosphoglycerol, n-C12:0) (rxn08845_c0), EC 3.1.1.5
   2-Acyl-sn-glycero-3-phosphoglycerol dodecanoyl + H2O <=> H+ + ddca + Glycerophosphoglycerol  (cytosol)
   Genes: WP_014885638.1

166. Lysophospholipase L1 (2-acylglycerophosphoethanolamine, n-C12:0) (periplasm) (rxn08803_c0), EC 3.1.1.5
   1-Acyl-sn-glycero-3-phosphoethanolamine dodecanoyl + H2O <=> H+ + Glycerophosphoethanolamine + ddca  (cytosol)
   Genes: WP_014885638.1

167. Lysophospholipase L2 (2-acylglycerophosphoethanolamine, n-C18:1) (rxn08844_c0), EC 3.1.1.5
   2-Acyl-sn-glycero-3-phosphoethanolamine octadec-11-enoyl + H2O <=> H+ + Glycerophosphoethanolamine + octadecenoate  (cytosol)
   Genes: WP_014885638.1

168. Lysophospholipase L2 (2-acylglycerophosphoethanolamine, n-C18:0) (rxn08843_c0), EC 3.1.1.5
   H2O + 2-Acyl-sn-glycero-3-phosphoethanolamine (n-C18:0) <=> H+ + Glycerophosphoethanolamine + ocdca  (cytosol)
   Genes: WP_014885638.1

169. Lysophospholipase L1 (2-acylglycerophosphoethanolamine, n-C14:0) (periplasm) (rxn08804_c0), EC 3.1.1.5
   1-Acyl-sn-glycero-3-phosphoethanolamine tetradecanoyl + H2O <=> H+ + Glycerophosphoethanolamine + Myristic acid  (cytosol)
   Genes: WP_014885638.1

170. Lysophospholipase L1 (2-acylglycerophosphoethanolamine, n-C16:0) (periplasm) (rxn08806_c0), EC 3.1.1.5
   1-Acyl-sn-glycero-3-phosphoethanolamine hexadecanoyl + H2O <=> H+ + Palmitate + Glycerophosphoethanolamine  (cytosol)
   Genes: WP_014885638.1

171. Lysophospholipase L1 (2-acylglycerophosphoglycerol, n-C16:0) (periplasm) (rxn08813_c0), EC 3.1.1.5
   1-Acyl-sn-glycero-3-phosphoglycerol hexadecanoyl + H2O <=> H+ + Palmitate + Glycerophosphoglycerol  (cytosol)
   Genes: WP_014885638.1

172. Lysophospholipase L1 (2-acylglycerophosphoglycerol, n-C18:0) (periplasm) (rxn08815_c0), EC 3.1.1.5
   1-Acyl-sn-glycero-3-phosphoglycerol octadecanoyl + H2O <=> H+ + ocdca + Glycerophosphoglycerol  (cytosol)
   Genes: WP_014885638.1

173. 2-acyl-glycerophospho-ethanolamine acyltransferase (n-C18:0) (rxn07951_c0), EC 2.3.1.40
   ocdca + 2-Acyl-sn-glycero-3-phosphoethanolamine (n-C18:0) + ATP => phosphatidylethanolamine dioctadecanoyl + PPi + AMP + H+  (cytosol)
   Genes: aas [WP_023331223.1] or aas [WP_023331223.1]

174. 2-acyl-glycerophospho-glycerol acyltransferase (n-C18:0) (rxn07965_c0), EC 2.3.1.40
   2-Acyl-sn-glycero-3-phosphoglycerol octadecanoyl + ATP + ocdca => Phosphatidylglycerol dioctadecanoyl + PPi + AMP + H+  (cytosol)
   Genes: aas [WP_023331223.1] or aas [WP_023331223.1]

175. Phospholipase A1 (phosphatidate, n-C18:0) (periplasm) (rxn09128_c0), EC 3.1.1.32
   1,2-dioctadecanoyl-sn-glycerol 3-phosphate + H2O <=> H+ + ocdca + 2-octadecanoyl-sn-glycerol 3-phosphate  (cytosol)
   Genes: pldA [WP_014885642.1]

176. Lysophospholipase L2 (2-acylglycerophosphoglycerol, n-C18:0) (rxn08850_c0), EC 3.1.1.5
   H2O + 2-Acyl-sn-glycero-3-phosphoglycerol octadecanoyl <=> H+ + ocdca + Glycerophosphoglycerol  (cytosol)
   Genes: WP_014885638.1

177. Lysophospholipase L1 (2-acylglycerophosphoglycerol, n-C14:1) (periplasm) (rxn08812_c0), EC 3.1.1.5
   1-Acyl-sn-glycero-3-phosphoglycerol tetradec-7-enoyl + H2O <=> H+ + Glycerophosphoglycerol + tetradecenoate  (cytosol)
   Genes: WP_014885638.1

178. Lysophospholipase L2 (2-acylglycerophosphoglycerol, n-C14:0) (rxn08846_c0), EC 3.1.1.5
   2-Acyl-sn-glycero-3-phosphoglycerol tetradecanoyl + H2O <=> H+ + Glycerophosphoglycerol + Myristic acid  (cytosol)
   Genes: WP_014885638.1

179. Lysophospholipase L2 (2-acylglycerophosphoglycerol, n-C18:1) (rxn08851_c0), EC 3.1.1.5
   H2O + 2-Acyl-sn-glycero-3-phosphoglycerol octadec-11-enoyl <=> H+ + Glycerophosphoglycerol + octadecenoate  (cytosol)
   Genes: WP_014885638.1

180. Lysophospholipase L1 (2-acylglycerophosphoglycerol, n-C12:0) (periplasm) (rxn08810_c0), EC 3.1.1.5
   1-Acyl-sn-glycero-3-phosphoglycerol dodecanoyl + H2O <=> H+ + ddca + Glycerophosphoglycerol  (cytosol)
   Genes: WP_014885638.1

181. Lysophospholipase L1 (2-acylglycerophosphoglycerol, n-C14:0) (periplasm) (rxn08811_c0), EC 3.1.1.5
   1-Acyl-sn-glycero-3-phosphoglycerol tetradecanoyl + H2O <=> H+ + Glycerophosphoglycerol + Myristic acid  (cytosol)
   Genes: WP_014885638.1

182. Lysophospholipase L1 (2-acylglycerophosphoglycerol, n-C18:1) (periplasm) (rxn08816_c0), EC 3.1.1.5
   1-Acyl-sn-glycero-3-phosphoglycerol octadec-11-enoyl + H2O <=> H+ + Glycerophosphoglycerol + octadecenoate  (cytosol)
   Genes: WP_014885638.1

183. Lysophospholipase L2 (2-acylglycerophosphoglycerol, n-C16:1) (rxn08849_c0), EC 3.1.1.5
   H2O + 2-Acyl-sn-glycero-3-phosphoglycerol hexadec-9-enoyl <=> H+ + Glycerophosphoglycerol + hexadecenoate  (cytosol)
   Genes: WP_014885638.1

184. 2-acyl-glycerophospho-glycerol acyltransferase (n-C16:1) (rxn07964_c0), EC 2.3.1.40
   2-Acyl-sn-glycero-3-phosphoglycerol hexadec-9-enoyl + ATP + hexadecenoate => PPi + AMP + H+ + Phosphatidylglycerol dihexadec-9-enoyl  (cytosol)
   Genes: aas [WP_023331223.1] or aas [WP_023331223.1]

185. fatty-acid--CoA ligase (hexadecenoate), peroxisomal (rxn09450_c0)
   ATP + CoA + hexadecenoate => Hexadecenoyl-CoA + PPi + AMP  (cytosol)
   Genes: fadD [WP_014884268.1]

186. Lysophospholipase L2 (2-acylglycerophosphoethanolamine, n-C16:1) (rxn08842_c0), EC 3.1.1.5
   2-Acyl-sn-glycero-3-phosphoethanolamine hexadec-9-enoyl + H2O <=> H+ + Glycerophosphoethanolamine + hexadecenoate  (cytosol)
   Genes: WP_014885638.1

187. Lysophospholipase L1 (2-acylglycerophosphoethanolamine, n-C14:1) (periplasm) (rxn08805_c0), EC 3.1.1.5
   1-Acyl-sn-glycero-3-phosphoethanolamine tetradec-7-enoyl + H2O <=> H+ + Glycerophosphoethanolamine + tetradecenoate  (cytosol)
   Genes: WP_014885638.1

188. 2-acyl-glycerophospho-ethanolamine acyltransferase (n-C14:1) (rxn07948_c0), EC 2.3.1.40
   tetradecenoate + 2-Acyl-sn-glycero-3-phosphoethanolamine tetradec-7-enoyl + ATP => phosphatidylethanolamine ditetradec-7-enoyl + PPi + AMP + H+  (cytosol)
   Genes: aas [WP_023331223.1] or aas [WP_023331223.1]

189. 2-acyl-glycerophospho-glycerol acyltransferase (n-C18:1) (rxn07966_c0), EC 2.3.1.40
   octadecenoate + 2-Acyl-sn-glycero-3-phosphoglycerol octadec-11-enoyl + ATP => Phosphatidylglycerol dioctadec-11-enoyl + PPi + AMP + H+  (cytosol)
   Genes: aas [WP_023331223.1] or aas [WP_023331223.1]

190. 2-acyl-glycerophospho-ethanolamine acyltransferase (n-C18:1) (rxn07952_c0), EC 2.3.1.40
   ATP + octadecenoate + 2-Acyl-sn-glycero-3-phosphoethanolamine octadec-11-enoyl => phosphatidylethanolamine dioctadec-11-enoyl + PPi + AMP + H+  (cytosol)
   Genes: aas [WP_023331223.1] or aas [WP_023331223.1]

191. fatty-acid--CoA ligase (octadecenoate) (rxn09448_c0)
   ATP + CoA + octadecenoate => Octadecenoyl-CoA + PPi + AMP  (cytosol)
   Genes: fadD [WP_014884268.1]

192. DNA replication (rxn13783_c0)
   => DNA replication  (cytosol)
   Genes: (topA [WP_023330550.1] and dnaA [WP_014881902.1] and (WP_004196205.1 or ssb1 [WP_014882152.1]) and WP_023336775.1 and gyrB [WP_014881904.1] and WP_014885698.1 and WP_023336916.1 and WP_038421081.1 and dnaN [WP_010426557.1] and holB [WP_014883389.1] and dnaX [WP_023336828.1]) or WP_014882512.1 or LCD42_RS02940 [WP_014882446.1] or WP_014885404.1 or WP_023337820.1 or WP_038421276.1 or LCD42_RS13355 [WP_013096102.1]

193. Sulfate adenyltransferase (rxn09240_c0)
   GTP + Sulfate + H2O + ATP => GDP + APS + Phosphate + PPi + H+  (cytosol)
   Genes: cysN [WP_014885033.1] and cysD [WP_008499613.1]

194. L-allo-threonine dehydrogenase (rxn08172_c0)
   L-Allothreonine + NADP <=> L-2-Amino-acetoacetate + NADPH + H+  (cytosol)
   Genes: WP_014883682.1

195. O-Succinylbenzoyl-CoA 1,4-dihydroxy-2-naphthoate-lyase (rxn02898_c0), EC 4.1.3.36
   Succinylbenzoyl-CoA => CoA + 1-4-Dihydroxy-2-naphthoate  (cytosol)
   Genes: WP_270094248.1

196. succinate dehyrdogenase (rxn10126_c0)
   FADH2 + Ubiquinone-8 => FAD + H+ + Ubiquinol-8  (cytosol)
   Genes: sdhD [WP_008501088.1] or sdhC [WP_020684965.1]

197. 12-methyl-3-hydroxy-tetra-decanoyl-ACP hydro-lyase (rxn05377_c0), EC 4.2.1.0
   12-methyl-3-hydroxy-tetra-decanoyl-ACP <=> 12-methyl-trans-tetra-dec-2-enoyl-ACP + H2O  (cytosol)
   Genes: fabA [WP_000227926.1]

198. 12-methyl-trans-tetra-dec-2-enoyl-ACP:NAD+ oxidoreductase (A-specific) (rxn05437_c0), EC 1.3.1.0
   NADH + H+ + 12-methyl-trans-tetra-dec-2-enoyl-ACP => 12-methyl-tetra-decanoyl-ACP + NAD  (cytosol)
   Genes: fabI [WP_003856831.1]

199. Lactose galactohydrolase (rxn00816_c0), EC 3.2.1.108, 3.2.1.23
   LACT + H2O <=> D-Glucose + Galactose  (cytosol)
   Genes: WP_045307685.1 or WP_014882795.1

200. Maltodextrin glucosidase (maltopentaose) (rxn08934_c0)
   Maltopentaose + H2O <=> Maltotetraose + D-Glucose  (cytosol)
   Genes: WP_038421243.1

201. Maltodextrin glucosidase (maltohexaose) (rxn08935_c0)
   H2O + Maltohexaose <=> D-Glucose + Maltopentaose  (cytosol)
   Genes: WP_038421243.1

202. D-glucose aldose-ketose-isomerase (rxn00223_c0), EC 5.3.1.5
   D-Glucose <=> D-Fructose  (cytosol)
   Genes: xylA [WP_086527836.1]

203. ATP:D-fructose 6-phosphotransferase (rxn00547_c0), EC 2.7.1.1, 2.7.1.4
   D-Fructose + ATP => ADP + H+ + D-fructose-6-phosphate  (cytosol)
   Genes: WP_014883888.1

204. D-Mannitol-1-phosphate:NAD+ 5-oxidoreductase (rxn00546_c0), EC 1.1.1.17
   NAD + D-mannitol-1-phosphate <=> NADH + H+ + D-fructose-6-phosphate  (cytosol)
   Genes: WP_038420995.1

205. D-mannose-6-phosphate aldose-ketose-isomerase (rxn00559_c0), EC 5.3.1.8
   D-mannose-6-phosphate <=> D-fructose-6-phosphate  (cytosol)
   Genes: WP_014883589.1 or WP_014884498.1 or WP_014884490.1

206. D-glucose-6-phosphate aldose-ketose-isomerase (rxn00558_c0), EC 5.3.1.9
   D-glucose-6-phosphate <=> D-fructose-6-phosphate  (cytosol)
   Genes: pgi [WP_014882096.1]

207. Amylomaltase (maltohexaose) (rxn08129_c0), EC 2.4.1.25
   Maltose + Maltohexaose <=> D-Glucose + Maltoheptaose  (cytosol)
   Genes: WP_014885547.1

208. Maltodextrin phosphorylase (maltoheptaose) (rxn08943_c0)
   Maltoheptaose + Phosphate <=> Glucose-1-phosphate + Maltohexaose  (cytosol)
   Genes: WP_014885548.1

209. Maltodextrin phosphorylase (maltopentaose) (rxn08941_c0)
   Phosphate + Maltopentaose <=> Glucose-1-phosphate + Maltotetraose  (cytosol)
   Genes: WP_014885548.1 or glgP [WP_014885554.1]

210. 1,4-alpha-glucan-branching enzyme (rxn05740_c0)
   Phosphate + Glycogen <=> Glucose-1-phosphate + glycogen(n-1)  (cytosol)
   Genes: WP_014885548.1 or glgP [WP_014885554.1]

211. Maltodextrin phosphorylase (maltohexaose) (rxn08942_c0)
   Phosphate + Maltohexaose <=> Glucose-1-phosphate + Maltopentaose  (cytosol)
   Genes: WP_014885548.1 or glgP [WP_014885554.1]

212. glycogen synthase (ADPGlc) (rxn08615_c0), EC 2.4.1.21
   glycogen(n-1) + ADPglucose <=> Glycogen + ADP  (cytosol)
   Genes: WP_014885555.1

213. P1,P5-bis(5'-adenosyl)pentaphosphate nucleotidohydrolase (ATP-forming) (rxn08137_c0), EC 3.6.1.61
   Bis(5'-adenosyl) pentaphosphate + H2O <=> ATP + ADP  (cytosol)
   Genes: apaH [WP_014882504.1]

214. 8-methyl-3-hydroxy-decanoyl-ACP hydro-lyase (rxn05369_c0), EC 4.2.1.0
   8-methyl-3-hydroxy-decanoyl-ACP <=> 8-methyl-trans-dec-2-enoyl-ACP + H2O  (cytosol)
   Genes: fabA [WP_000227926.1]

215. 8-methyl-trans-dec-2-enoyl-ACP:NAD+ oxidoreductase (A-specific) (rxn05435_c0), EC 1.3.1.0
   NADH + H+ + 8-methyl-trans-dec-2-enoyl-ACP => 8-methyl-decanoyl-ACP + NAD  (cytosol)
   Genes: fabI [WP_003856831.1]

216. Methyltransferase (rxn11944_c0), EC 2.1.1.-
   S-Adenosyl-L-methionine + Tetrahydropteroyltri-L-glutamate => S-Adenosyl-homocysteine + 5-Methyltetrahydropteroyltri-L-glutamate + H+  (cytosol)
   Genes: WP_014885634.1 or LCD42_RS10310 [WP_014883754.1]

217. S-adenosyl-L-methionine:(E)-prop-1-ene-1,2,3-tricarboxylate 2'-O-methyltransferase (rxn04016_c0), EC 2.1.1.144
   trans-Aconitate + S-Adenosyl-L-methionine <=> (E)-3-(Methoxycarbonyl)pent-2-enedioate + S-Adenosyl-homocysteine  (cytosol)
   Genes: tam [WP_014883848.1]

218. diacylglycerol kinase (n-C14:1) (rxn08296_c0), EC 2.7.1.107
   1,2-Diacyl-sn-glycerol ditetradec-7-enoyl + ATP => 1,2-ditetradec-7-enoyl-sn-glycerol 3-phosphate + ADP  (cytosol)
   Genes: WP_023336598.1

219. CDP-diacylglycerol synthetase (n-C14:1) (rxn08308_c0), EC 2.7.7.41
   CTP + 1,2-ditetradec-7-enoyl-sn-glycerol 3-phosphate => CDP-1,2-ditetradec-7-enoylglycerol + PPi + H+  (cytosol)
   Genes: cdsA [WP_014882632.1]

220. CDP-Diacylglycerol pyrophostatase (n-C14:1) (rxn08201_c0), EC 3.6.1.26
   H2O + CDP-1,2-ditetradec-7-enoylglycerol => CMP + H+ + 1,2-ditetradec-7-enoyl-sn-glycerol 3-phosphate  (cytosol)
   Genes: WP_014885712.1

221. anteisoheptadecanoyl-Diacylglycerol kinase (rxn10254_c0), EC 2.7.1.107
   1,2-Dianteisoheptadecanoyl-sn-glycerol + ATP <=> 1,2-dianteisoheptadecanoyl-sn-glycerol 3-phosphate + ADP  (cytosol)
   Genes: WP_023336598.1

222. anteisoheptadecanoyl-phosphatidate cytidylyltransferase (rxn10221_c0), EC 2.7.7.41
   CTP + 1,2-dianteisoheptadecanoyl-sn-glycerol 3-phosphate => PPi + H+ + CDP-1,2-dianteisoheptadecanoylglycerol  (cytosol)
   Genes: cdsA [WP_014882632.1]

223. 5-methyl-3-hydroxy-hexanoyl-ACP hydro-lyase (rxn05386_c0), EC 4.2.1.0
   5-methyl-3-hydroxy-hexanoyl-ACP <=> 5-methyl-trans-hex-2-enoyl-ACP + H2O  (cytosol)
   Genes: fabZ [WP_010426706.1] or fabA [WP_000227926.1]

224. 5-methyl-trans-hex-2-enoyl-ACP:NAD+ oxidoreductase (A-specific) (rxn05439_c0), EC 1.3.1.0
   NADH + H+ + 5-methyl-trans-hex-2-enoyl-ACP => 5-methyl-hexanoyl-ACP + NAD  (cytosol)
   Genes: fabI [WP_003856831.1]

225. FMNH2-dependent monooxygenase (sulfoacetate) (rxn08471_c0)
   FMNH2 + Sulfoacetate + O2 => Glyoxalate + FMN + H2O + H+ + Sulfite  (cytosol)
   Genes: WP_193130579.1

226. aldehyde dehydrogenase (glyoxylate, NAD) (rxn05734_c0)
   H2O + NAD + Glyoxalate <=> Oxalate + NADH + 2 H+  (cytosol)
   Genes: WP_014882024.1 or WP_023337741.1 or WP_014882394.1

227. RXN-13329 (rxn23589_c0)
   NH3 + Glyoxalate => H2O + Iminoglycine  (cytosol)

228. 7-methyl-3-hydroxy-octanoyl-ACP hydro-lyase (rxn05390_c0), EC 4.2.1.0
   7-methyl-3-hydroxy-octanoyl-ACP <=> H2O + 7-methyl-trans-oct-2-enoyl-ACP  (cytosol)
   Genes: fabA [WP_000227926.1] or fabZ [WP_010426706.1]

229. 7-methyl-trans-oct-2-enoyl-ACP:NAD+ oxidoreductase (A-specific) (rxn05440_c0), EC 1.3.1.0
   7-methyl-trans-oct-2-enoyl-ACP + NADH + H+ => 7-methyl-octanoyl-ACP + NAD  (cytosol)
   Genes: fabI [WP_003856831.1]

230. Spermidine acetyltransferase (N8) (rxn09265_c0), EC 2.3.1.57
   Acetyl-CoA + Spermidine => N8-Acetylspermidine + CoA + H+  (cytosol)
   Genes: speG [WP_014883673.1]

231. ATP:L-selenomethione S-adenosyltransferase (rxn03264_c0), EC 2.5.1.6
   Selenomethionine + H2O + ATP => Se-Adenosylselenomethionine + Phosphate + PPi + H+  (cytosol)
   Genes: metK [WP_014885184.1]

232. (S)-Malate:oxygen oxidoreductase (rxn00264_c0), EC 1.1.3.3
   O2 + L-Malate => H2O2 + Oxaloacetate  (cytosol)
   Genes: mqo [WP_014884599.1]

233. NAD kinase (dTTP) (rxn10060_c0), EC 2.7.1.23
   TTP + NAD => dTDP + NADP + H+  (cytosol)
   Genes: nadK [WP_008502500.1]

234. rhamnosyltransferase I (LPS core biosynthesis) (rxn09225_c0)
   dTDP-rhamnose + kdo-phospho-heptosyl-phospho-heptosyl-heptosyl-kdo2-lipidA + 4 H+ <=> inner core oligosaccharide lipid A + dTDP  (cytosol)
   Genes: WP_014885307.1

235. glucosyltransferase I (LPS core synthesis) (rxn08618_c0)
   UDP-glucose + inner core oligosaccharide lipid A => UDP + 4 H+ + glucosyl-inner core oligosaccharide lipid A  (cytosol)

236. galactosyltransferase I (LPS core synthesis) (rxn08583_c0)
   glucosyl-inner core oligosaccharide lipid A + UDP-glucose => galactosyl-glucosyl-inner core oligosaccharide lipid A + UDP  (cytosol)

237. glucosyltransferase II (LPS core synthesis) (rxn08619_c0)
   UDP-glucose + galactosyl-glucosyl-inner core oligosaccharide lipid A => UDP + glucosyl-galactosyl-glucosyl-inner core oligosaccharide lipid A  (cytosol)

238. glucosyltransferase III (LPS core synthesis) (rxn08620_c0)
   glucosyl-galactosyl-glucosyl-inner core oligosaccharide lipid A + UDP-glucose => UDP + glucosyl-glucosyl-galactosyl-glucosyl-inner core oligosaccharide lipid A  (cytosol)

239. heptosyltransferase IV (LPS core synthesis) (rxn08713_c0)
   glucosyl-glucosyl-galactosyl-glucosyl-inner core oligosaccharide lipid A + ADP-L-glycero-D-manno-heptose => ADP + core oligosaccharide lipid A  (cytosol)

240. palmitoyl-lipoteichoic acid synthesis (n=24), linked, N-acetylglucosamine substituted (rxn10307_c0), EC 2.7.8.-
   Palmitoyllipoteichoic acid (n=24), linked, unsubstituted + 24 UDP-N-acetylglucosamine <=> Palmitoyllipoteichoic acid (n=24), linked, N-acetyl-D-glucosamine + 24 UDP  (cytosol)
   Genes: WP_014885669.1

241. methionyl aminopeptidase (rxn12638_c0)
   gly-pro-L + H2O => Glycine + L-Proline  (cytosol)
   Genes: WP_023337592.1 or pepA [WP_014885403.1] or WP_014882202.1 or WP_023336973.1 or WP_014882202.1 or WP_023336973.1 or WP_014884824.1 or WP_014883236.1 or map [WP_014882626.1]

242. proline oxidase (rxn13741_c0), EC 1.5.1.2
   L-Proline + Ubiquinone-8 => H+ + 1-Pyrroline-5-carboxylate + Ubiquinol-8  (cytosol)
   Genes: WP_023337071.1

243. FACOAL150(anteiso) (rxn05248_c0), EC 6.2.1.3
   fa4 + ATP + CoA => PPi + AMP + fa4coa  (cytosol)
   Genes: fadD [WP_014884268.1]

244. UDP-N-acetyl-D-mannosaminuronic acid transferase (rxn08045_c0)
   Undecaprenyl diphospho N-acetyl-glucosamine + UDP-N-acetyl-D-mannosaminouronate <=> Undecaprenyl-diphospho-N-acetylglucosamine-N-acetylmannosaminuronate + UDP  (cytosol)
   Genes: WP_014885660.1

245. N-Acetyl-D-glucosamine(anhydrous)N-Acetylmuramyl-tetrapeptide beta -1,4-N-acetylglucosaminidase (rxn08078_c0)
   N-Acetyl-D-glucosamine(anhydrous)N-Acetylmuramyl-tetrapeptide + H2O <=> N-Acetyl-D-glucosamine + 1,6-anhydrous-N-Acetylmuramyl-tetrapeptide  (cytosol)
   Genes: WP_014882303.1 or WP_032645350.1

246. anhydrous-N-Acetylmuramyl-tetrapeptide amidase (rxn08124_c0)
   H2O + 1,6-anhydrous-N-Acetylmuramyl-tetrapeptide <=> L-alanine-D-glutamate-meso-2,6-diaminoheptanedioate-D-alanine + 1,6-anhydrous-N-Acetylmuramate  (cytosol)
   Genes: WP_014883166.1 or WP_014882560.1 or WP_014883166.1 or WP_014885071.1 or WP_014882225.1 or amiA [WP_014884751.1]

247. UDP-N-acetylmuramate:L-alanyl-gamma-D-glutamyl-meso-diaminopimelate-D-alanine ligase (rxn09360_c0)
   UDP-MurNAc + L-alanine-D-glutamate-meso-2,6-diaminoheptanedioate-D-alanine + ATP => UDP-N-acetylmuramoyl-L-alanyl-D-gamma-glutamyl-meso-2,6-diaminopimelate-D-alanine + ADP + Phosphate + H+  (cytosol)
   Genes: mpl [WP_014882278.1]

248. UDP-N-acetylmuramoyl-L-alanyl-D-gamma-glutamyl-meso-2,6-diaminopimelate-D-alanine L,D-carboxypeptidase (rxn09359_c0)
   H2O + UDP-N-acetylmuramoyl-L-alanyl-D-gamma-glutamyl-meso-2,6-diaminopimelate-D-alanine <=> UDP-N-acetylmuramoyl-L-alanyl-D-gamma-glutamyl-meso-2-6-diaminopimelate + D-Alanine  (cytosol)
   Genes: WP_038421106.1

249. myristoyl-lipoteichoic acid synthesis (n=24), unlinked, D-alanine substituted (rxn10317_c0)
   24 D-Alanine + Myristoyllipoteichoic acid (n=24), linked, unsubstituted + 24 ATP => Myristoyllipoteichoic acid (n=24), linked, D-alanine substituted + 24 PPi + 24 AMP + 50 H+  (cytosol)
   Genes: WP_032645231.1

250. isopentadecanoyl-lipoteichoic acid synthesis (n=24), unlinked, D-alanine substituted (rxn10322_c0)
   Isopentadecanoyllipoteichoic acid (n=24), linked, unsubstituted + 24 ATP + 24 D-Alanine => Isopentadecanoyllipoteichoic acid (n=24), linked, D-alanine substituted + 24 PPi + 24 AMP + 48 H+  (cytosol)
   Genes: WP_032645231.1

251. murein D,D-carboxypeptidase (murein5p4p) (periplasm) (rxn08893_c0), EC 3.4.16.4
   two linked disacharide pentapeptide and tetrapeptide murein units (uncrosslinked, middle of chain) + H2O <=> D-Alanine + two linked disacharide tetrapeptide murein units (uncrosslinked, middle of chain)  (cytosol)
   Genes: dacB [WP_014885378.1] or WP_014884461.1 or WP_014883140.1 or dacA [WP_014882991.1]

252. isotetradecanoyl-lipoteichoic acid synthesis (n=24), unlinked, D-alanine substituted (rxn10321_c0)
   Isotetradecanoyllipoteichoic acid (n=24), linked, unsubstituted + 24 ATP + 24 D-Alanine => Isotetradecanoyllipoteichoic acid (n=24), linked, D-alanine substituted + 24 PPi + 24 AMP + 48 H+  (cytosol)
   Genes: WP_032645231.1

253. palmitoyl-lipoteichoic acid synthesis (n=24), unlinked, D-alanine substituted (rxn10316_c0)
   24 ATP + 24 D-Alanine + Palmitoyllipoteichoic acid (n=24), linked, unsubstituted => Palmitoyllipoteichoic acid (n=24), linked, D-alanine substituted + 24 PPi + 24 AMP + 48 H+  (cytosol)
   Genes: WP_032645231.1

254. isohexadecanoyl-lipoteichoic acid synthesis (n=24), unlinked, D-alanine substituted (rxn10324_c0)
   Isohexadecanoyllipoteichoic acid (n=24), linked, unsubstituted + 24 ATP + 24 D-Alanine => Isohexadecanoyllipoteichoic acid (n=24), linked, D-alanine substituted + 24 PPi + 24 AMP + 48 H+  (cytosol)
   Genes: WP_032645231.1

255. anteisopentadecanoyl-lipoteichoic acid synthesis (n=24), unlinked, D-alanine substituted (rxn10323_c0)
   24 ATP + 24 D-Alanine + Anteisopentadecanoyllipoteichoic acid (n=24), linked, unsubstituted => Anteisopentadecanoyllipoteichoic acid (n=24), linked, D-alanine substituted + 24 PPi + 24 AMP + 47 H+  (cytosol)
   Genes: WP_032645231.1

256. D-alanine-poly(phosphoribitol) ligase (rxn10191_c0), EC 6.1.1.13
   Prenol-45n teichoic acid + 45 ATP + 45 D-Alanine => Prenol-45n teichoic acid-alanine substituted + 45 PPi + 45 AMP + 90 H+  (cytosol)
   Genes: WP_014883271.1 and WP_032645231.1 and WP_014883270.1

257. isoheptadecanoyl-lipoteichoic acid synthesis (n=24), unlinked, D-alanine substituted (rxn10319_c0)
   Isoheptadecanoyllipoteichoic acid (n=24), linked, unsubstituted + 24 ATP + 24 D-Alanine => Isoheptadecanoyllipoteichoic acid (n=24), linked, D-alanine substituted + 24 PPi + 24 AMP + 48 H+  (cytosol)
   Genes: WP_032645231.1

258. murein D,D-carboxypeptidase (murein5px4p) (periplasm) (rxn08890_c0), EC 3.4.16.4
   H2O + two disacharide linked murein units, pentapeptide crosslinked tetrapeptide (A2pm->D-ala) (middle of chain) <=> D-Alanine + two disacharide linked murein units, tetrapeptide corsslinked tetrapeptide (A2pm->D-ala) (middle of chain)  (cytosol)
   Genes: dacB [WP_014885378.1] or WP_014884461.1 or WP_014883140.1 or dacA [WP_014882991.1]

259. anteisoheptadecanoyl-lipoteichoic acid synthesis (n=24), unlinked, D-alanine substituted (rxn10320_c0)
   Anteisoheptadecanoyllipoteichoic acid (n=24), linked, unsubstituted + 24 ATP + 24 D-Alanine => Anteisoheptadecanoyllipoteichoic acid (n=24), linked, D-alanine substituted + 24 PPi + 24 AMP + 48 H+  (cytosol)
   Genes: WP_032645231.1

260. stearoyl-lipoteichoic acid synthesis (n=24), unlinked, D-alanine substituted (rxn10318_c0)
   24 ATP + 24 D-Alanine + Stearoyllipoteichoic acid (n=24), linked, unsubstituted => Stearoyllipoteichoic acid (n=24), linked, D-alanine substituted + 24 PPi + 24 AMP + 48 H+  (cytosol)
   Genes: WP_032645231.1

261. murein D,D-endopeptidase (murein4px4p) (periplasm) (rxn08895_c0)
   two disacharide linked murein units, tetrapeptide corsslinked tetrapeptide (A2pm->D-ala) (middle of chain) + H2O <=> two linked disacharide tetrapeptide murein units (uncrosslinked, middle of chain)  (cytosol)
   Genes: pbpG [WP_014884552.1] or dacB [WP_014885378.1] or WP_014884461.1 or WP_014883140.1 or dacA [WP_014882991.1]

262. N-Acetyl-D-glucosamine(anhydrous)N-Acetylmuramyl-tetrapeptide amidase (rxn08076_c0)
   H2O + N-Acetyl-D-glucosamine(anhydrous)N-Acetylmuramyl-tetrapeptide <=> L-alanine-D-glutamate-meso-2,6-diaminoheptanedioate-D-alanine + N-Acetyl-D-glucosamine(anhydrous)N-Acetylmuramic acid  (cytosol)
   Genes: WP_014883166.1 or WP_014882560.1 or WP_014883166.1 or WP_014885071.1 or WP_014882225.1 or amiA [WP_014884751.1]

263. N-Acetyl-D-glucosamine(anhydrous)N-Acetylmuramyl-tripeptide amidase (rxn08073_c0)
   N-Acetyl-D-glucosamine(anhydrous)N-Acetylmuramyl-tripeptide + H2O <=> L-alanine-D-glutamate-meso-2,6-diaminoheptanedioate + N-Acetyl-D-glucosamine(anhydrous)N-Acetylmuramic acid  (cytosol)
   Genes: WP_014883166.1 or WP_014882560.1 or WP_014883166.1 or WP_014885071.1 or WP_014882225.1 or amiA [WP_014884751.1]

264. anhydrous-N-Acetylmuramyl-tripeptide amidase (rxn08123_c0)
   1,6-anhydrous-N-Acetylmuramyl-tripeptide + H2O <=> L-alanine-D-glutamate-meso-2,6-diaminoheptanedioate + 1,6-anhydrous-N-Acetylmuramate  (cytosol)
   Genes: WP_014883166.1 or WP_014882560.1 or WP_014883166.1 or WP_014885071.1 or WP_014882225.1 or amiA [WP_014884751.1]

265. 1,6-anhydrous-N-Acetylmuramate kinase (rxn08136_c0)
   1,6-anhydrous-N-Acetylmuramate + H2O + ATP => MurNAc 6-phosphate + ADP  (cytosol)
   Genes: WP_014883570.1